Andres (Talon-Jost/SynCom): pyrimidine deoxyribonucleotides dephosphorylation
Organism: an organism or community that the file does not name
15 reactions and 3 genes.

1. NAD+ phosphohydrolase, EC 3.6.1.22
   H2O + NAD → 2 H+ + AMP + Nicotinamide ribonucleotide  (cytosol)
   Genes: gnl_DSMZ_unitig_0_quiver_consensus_1038690_1039283 or gnl_DSMZ_unitig_0_quiver_consensus_3010498_3011316 or gnl_DSMZ_unitig_0_quiver_consensus_6864770_6865219

2. FAD nucleotidohydrolase, EC 3.6.1.23, 3.6.1.9, 3.6.1.19
   H2O + FAD → 2 H+ + AMP + FMN  (cytosol)
   Genes: gnl_DSMZ_unitig_0_quiver_consensus_1038690_1039283 or gnl_DSMZ_unitig_0_quiver_consensus_6864770_6865219

3. UDP-glucose glucophosphohydrolase, EC 3.6.1.23, 3.6.1.9, 3.6.1.19
   H2O + UDP-glucose → 2 H+ + UMP + Glucose-1-phosphate  (cytosol)
   Genes: gnl_DSMZ_unitig_0_quiver_consensus_1038690_1039283 or gnl_DSMZ_unitig_0_quiver_consensus_6864770_6865219

4. GTP diphosphohydrolase (diphosphate-forming), EC 3.6.1.23, 3.6.1.9, 3.6.1.19
   H2O + GTP → PPi + 2 H+ + GMP  (cytosol)
   Genes: gnl_DSMZ_unitig_0_quiver_consensus_1038690_1039283 or gnl_DSMZ_unitig_0_quiver_consensus_6864770_6865219

5. 3'-phosphoadenylyl-sulfate sulfohydrolase, EC 3.6.1.23, 3.6.1.9, 3.6.1.19
   H2O + 3-phosphoadenylylsulfate → 2 H+ + Adenosine 3-5-bisphosphate + Sulfate  (cytosol)
   Genes: gnl_DSMZ_unitig_0_quiver_consensus_1038690_1039283 or gnl_DSMZ_unitig_0_quiver_consensus_6864770_6865219

6. Uridine triphosphate pyrophosphohydrolase, EC 3.6.1.23, 3.6.1.9, 3.6.1.19
   H2O + UTP → PPi + 2 H+ + UMP  (cytosol)
   Genes: gnl_DSMZ_unitig_0_quiver_consensus_1038690_1039283 or gnl_DSMZ_unitig_0_quiver_consensus_6864770_6865219

7. Inosine 5'-triphosphate pyrophosphohydrolase, EC 3.6.1.23, 3.6.1.9, 3.6.1.19
   H2O + ITP → PPi + 2 H+ + IMP  (cytosol)
   Genes: gnl_DSMZ_unitig_0_quiver_consensus_1038690_1039283 or gnl_DSMZ_unitig_0_quiver_consensus_6864770_6865219

8. 2'-Deoxyguanosine 5'-triphosphate diphosphohydrolase, EC 3.6.1.23, 3.6.1.9, 3.6.1.19
   H2O + dGTP → PPi + 2 H+ + dGMP  (cytosol)
   Genes: gnl_DSMZ_unitig_0_quiver_consensus_1038690_1039283 or gnl_DSMZ_unitig_0_quiver_consensus_6864770_6865219

9. dUTP nucleotidohydrolase, EC 3.6.1.23, 3.6.1.9, 3.6.1.19
   H2O + dUTP → PPi + 2 H+ + dUMP  (cytosol)
   Genes: gnl_DSMZ_unitig_0_quiver_consensus_1038690_1039283 or gnl_DSMZ_unitig_0_quiver_consensus_6864770_6865219

10. XTP pyrophosphohydrolase, EC 3.6.1.23, 3.6.1.9, 3.6.1.19
   H2O + XTP → PPi + 2 H+ + XMP  (cytosol)
   Genes: gnl_DSMZ_unitig_0_quiver_consensus_1038690_1039283 or gnl_DSMZ_unitig_0_quiver_consensus_6864770_6865219

11. Deamino-NAD+ nucleotidohydrolase, EC 3.6.1.22
   H2O + Deamido-NAD → 2 H+ + AMP + Nicotinate ribonucleotide  (cytosol)
   Genes: gnl_DSMZ_unitig_0_quiver_consensus_1038690_1039283 or gnl_DSMZ_unitig_0_quiver_consensus_3010498_3011316 or gnl_DSMZ_unitig_0_quiver_consensus_6864770_6865219

12. Dephospho-CoA nucleotidohydrolase, EC 3.6.1.23, 3.6.1.9, 3.6.1.19
   H2O + Dephospho-CoA → 2 H+ + AMP + Phosphopantetheine  (cytosol)
   Genes: gnl_DSMZ_unitig_0_quiver_consensus_1038690_1039283 or gnl_DSMZ_unitig_0_quiver_consensus_6864770_6865219

13. 2'-Deoxyinosine-5'-triphosphate pyrophosphohydrolase, EC 3.6.1.23, 3.6.1.9, 3.6.1.19
   H2O + dITP → PPi + 2 H+ + dIMP  (cytosol)
   Genes: gnl_DSMZ_unitig_0_quiver_consensus_1038690_1039283 or gnl_DSMZ_unitig_0_quiver_consensus_6864770_6865219

14. Dinucleotide nucleotidohydrolase, EC 3.6.1.23, 3.6.1.9, 3.6.1.19
   H2O + Dinucleotide → 2 Mononucleotide  (cytosol)
   Genes: gnl_DSMZ_unitig_0_quiver_consensus_1038690_1039283 or gnl_DSMZ_unitig_0_quiver_consensus_6864770_6865219

15. inosine triphosphate pyrophosphatase, EC 3.6.1.23, 3.6.1.9, 3.6.1.19
   H2O + 6-Thioinosine-5'-triphosphate → PPi + H+ + 6-Thioinosine 5'-monophosphate  (cytosol)
   Genes: gnl_DSMZ_unitig_0_quiver_consensus_1038690_1039283 or gnl_DSMZ_unitig_0_quiver_consensus_6864770_6865219